# Cardiolipin Biosynthesis CL(a-13:0/a-13:0/i-24:0/i-17:0)[rac] (SMP0356476)

Organism: Homo sapiens
Category: Metabolite Pathway / Metabolic

## Description
Cardiolipin (CL) is an important component of the inner mitochondrial membrane where it constitutes about 20% of the total lipid composition. It is essential for the optimal function of numerous enzymes that are involved in mitochondrial energy metabolism (Wikipedia). Cardiolipin biosynthesis occurs mainly in the mitochondria, but there also exists an alternative synthesis route for CDP-diacylglycerol that takes place in the endoplasmic reticulum. This second route may supplement this pathway. All membrane-localized enzymes are coloured dark green in the image. First, dihydroxyacetone phosphate (or glycerone phosphate) from glycolysis is used by the cytosolic enzyme glycerol-3-phosphate dehydrogenase [NAD(+)] to synthesize sn-glycerol 3-phosphate. Second, the mitochondrial outer membrane enzyme glycerol-3-phosphate acyltransferase esterifies an acyl-group to the sn-1 position of sn-glycerol 3-phosphate to form 1-acyl-sn-glycerol 3-phosphate (lysophosphatidic acid or LPA). Third, the enzyme 1-acyl-sn-glycerol-3-phosphate acyltransferase converts LPA into phosphatidic acid (PA or 1,2-diacyl-sn-glycerol 3-phosphate) by esterifying an acyl-group to the sn-2 position of the glycerol backbone. PA is then transferred to the inner mitochondrial membrane to continue cardiolipin synthesis. Fourth, magnesium-dependent phosphatidate cytidylyltransferase catalyzes the conversion of PA into CDP-diacylglycerol. Fifth, CDP-diacylglycerol--glycerol-3-phosphate 3-phosphatidyltransferase synthesizes phosphatidylglycerophosphate (PGP). Sixth, phosphatidylglycerophosphatase and protein-tyrosine phosphatase dephosphorylates PGP to form phosphatidylglycerol (PG). Last, cardiolipin synthase catalyzes the synthesis of cardiolipin by transferring a phosphatidyl group from a second CDP-diacylglycerol to PG. It requires a divalent metal cation cofactor.

## Reactions among these elements
1. Dihydroxyacetone phosphate + NADH => Glycerol 3-phosphate + NAD; catalysed by Glycerol-3-phosphate dehydrogenase [NAD(+)], cytoplasmic (GPD1)
2. Anteisotridecanoyl-CoA + Glycerol 3-phosphate => Coenzyme A + LysoPA(a-13:0/0:0); catalysed by Glycerol-3-phosphate acyltransferase (GPAM)
3. LysoPA(a-13:0/0:0) + Anteisotridecanoyl-CoA => PA(a-13:0/a-13:0) + Coenzyme A; catalysed by 1-Acyl-sn-glycerol-3-phosphate acyltransferase epsilon (AGPAT5)
4. Cytidine triphosphate + PA(a-13:0/a-13:0) => Pyrophosphate + CDP-DG(a-13:0/a-13:0); catalysed by Phosphatidate cytidylyltransferase 2 (CDS2)
5. CDP-DG(a-13:0/a-13:0) + Glycerol 3-phosphate => PGP(a-13:0/a-13:0) + Cytidine monophosphate; catalysed by CDP-diacylglycerol--glycerol-3-phosphate 3-phosphatidyltransferase, mitochondrial (PGS1)

## Proteins
Glycerol-3-phosphate dehydrogenase [NAD(+)], cytoplasmic (GPD1, P21695); 1-Acyl-sn-glycerol-3-phosphate acyltransferase epsilon (AGPAT5, Q9NUQ2); Phosphatidate cytidylyltransferase 2 (CDS2, O95674); CDP-diacylglycerol--glycerol-3-phosphate 3-phosphatidyltransferase, mitochondrial (PGS1, Q32NB8); Phosphatidylglycerophosphatase and protein-tyrosine phosphatase 1 (PTPMT1, Q8WUK0); Cardiolipin synthase (CRLS1, Q9UJA2)

## Metabolites
Anteisotridecanoyl-CoA; CDP-DG(a-13:0/a-13:0); CDP-DG(i-24:0/i-17:0); Cytidine monophosphate; Cytidine triphosphate; Dihydroxyacetone phosphate; Glycerol 3-phosphate; LysoPA(a-13:0/0:0); NAD; NADH; PA(a-13:0/a-13:0); PG(16:0/16:0); PGP(a-13:0/a-13:0)

## References
PMID 16678169, PMID 21173190, PMID 22409430, PMID 16460752, PMID 24549054, PMID 7772607, PMID 14702039, PMID 17974005